One subsystem of AGORA2 Pediococcus acidilactici 7 4, a genome-scale metabolic model of Pediococcus acidilactici 7 4, version 2.01: 3 reactions and 7 genes.
Reactions are grouped by the subsystem they have in other AGORA2 strains.

1. S Propane 1 2 diol dehydratase, EC 4.2.1.28
   (S)-propane-1,2-diol -> H2O + Propanal  (cytoplasm)
   Genes: 563194.3.peg.1110 and 563194.3.peg.1111 and 563194.3.peg.1112

2. Phosphate acetyltransferase, EC 2.3.1.8
   phosphate + Propanoyl-CoA -> CoA + Propanoyl phosphate  (cytoplasm)
   Genes: 563194.3.peg.1055

3. Propionate kinase, EC 2.7.2.1
   ADP + Propanoyl phosphate <-> ATP + Propionate  (cytoplasm)
   Genes: 563194.3.peg.1056 or 563194.3.peg.1097 or 563194.3.peg.120

Subsystem: Propanoate metabolism